One subsystem of CG (cumbof/muODE), a genome-scale metabolic model of an organism or community that the file does not name: 6 reactions and 4 genes.

1. Glycolate oxidase, EC 1.1.99.14
   Glycolate + Ubiquinone-8 → Glyoxalate + Ubiquinol-8  (cytosol)

2. glyoxylate carboxy-lyase (dimerizing; tartronate-semialdehyde-forming), EC 4.1.1.47
   H+ + 2 Glyoxalate → CO2 + Tartronate semialdehyde  (cytosol)
   Genes: CP102272_1_4181 or CP102272_1_4575

3. (R)-Glycerate:NAD+ oxidoreductase, EC 1.1.1.60
   H+ + Tartronate semialdehyde + NADH → NAD + Glycerate  (cytosol)
   Genes: CP102272_1_3455

4. ATP:(R)-glycerate 2-phosphotransferase, EC 2.7.1.165
   ATP + Glycerate → H+ + ADP + 2-Phospho-D-glycerate  (cytosol)
   Genes: CP102272_1_1854

5. (R)-Glycerate:NADP+ oxidoreductase, EC 1.1.1.60
   H+ + Tartronate semialdehyde + NADPH → NADP + Glycerate  (cytosol)
   Genes: CP102272_1_3455

6. Glycolate:(FAD) 2-oxidoreductase, EC 1.1.99.14
   H+ + Glycolate + FAD → Glyoxalate + FADH2  (cytosol)

Subsystem: glycolate and glyoxylate degradation I